Path2Models BMID000000140311: Fructose and mannose metabolism
Organism: Methanothermus fervidus (strain ATCC 43054 / DSM 2088 / JCM 10308 / V24 S)
10 reactions and 12 genes.
The model assigns no subsystems; reactions are grouped by the KEGG pathway of their KEGG reaction, so a group may be only a fragment of its pathway. Arrows are two-way because the pipeline did not curate directions.

1. D-fructose-1,6-bisphosphate D-glyceraldehyde-3-phosphate-lyase (glycerone-phosphate-forming) (MNXR2184_i), EC 4.1.2.13
   D-fructofuranose 1,6-bisphosphate(4-) <=> D-glyceraldehyde 3-phosphate + glycerone phosphate  (intracellular)
   Genes: MFER_RS03040 [Mfer_0600] or fbp [Mfer_0749] or MetaCyc_GC24_623_MONOMER

2. D-glyceraldehyde-3-phosphate aldose-ketose-isomerase (MNXR5115_i), EC 5.3.1.1
   glycerone phosphate <=> D-glyceraldehyde 3-phosphate  (intracellular)
   Genes: tpiA [Mfer_0157] or MetaCyc_GC24_166_MONOMER

3. D-Fructose 1-phosphate D-glyceraldehyde-3-phosphate-lyase (MNXR2185_i), EC 4.1.2.13
   D-glyceraldehyde + glycerone phosphate <=> D-fructofuranose 1-phosphate(2-)  (intracellular)
   Genes: MFER_RS03040 [Mfer_0600] or fbp [Mfer_0749] or MetaCyc_GC24_623_MONOMER

4. L-Fuculose-1-phosphate lactaldehyde-lyase (MNXR2194_i), EC 4.1.2.17
   (S)-lactaldehyde + glycerone phosphate <=> L-fuculose 1-phosphate(2-)  (intracellular)
   Genes: MFER_RS04750 [Mfer_0935]

5. D-Fructose-1,6-bisphosphate 1-phosphohydrolase (MNXR39683_i), EC 3.1.3.11
   H2O + D-fructofuranose 1,6-bisphosphate(4-) <=> beta-D-fructofuranose 6-phosphate(2-) + phosphate  (intracellular)
   Genes: fbp [Mfer_0749] or MetaCyc_GC24_778_MONOMER

6. ATP:D-fructose-6-phosphate 1-phosphotransferase (MNXR39694_i), EC 2.7.1.11
   H(+) + D-fructofuranose 1,6-bisphosphate(4-) + ADP <=> ATP + beta-D-fructofuranose 6-phosphate(2-)  (intracellular)
   Genes: fbp [Mfer_0749]

7. diphosphate:D-fructose-6-phosphate 1-phosphotransferase (MNXR39690_i), EC 2.7.1.90
   H(+) + D-fructofuranose 1,6-bisphosphate(4-) + phosphate <=> diphosphate(3-) + beta-D-fructofuranose 6-phosphate(2-)  (intracellular)
   Genes: fbp [Mfer_0749]

8. D-mannose 6-phosphate 1,6-phosphomutase (MNXR4351_i), EC 5.4.2.8
   alpha-D-mannose 1-phosphate(2-) <=> D-mannopyranose 6-phosphate(2-)  (intracellular)
   Genes: glmM [Mfer_0547]

9. alpha-D-mannosyl-3-phosphoglycerate phosphohydrolase (MNXR7333_i), EC 3.1.3.70
   2-(alpha-D-mannosyl)-D-glycerate + phosphate <=> 2-(alpha-D-mannosyl)-3-phosphonatoglycerate(3-) + H2O  (intracellular)
   Genes: mpgP [Mfer_0545] or MetaCyc_GC24_568_MONOMER

10. GDP-mannose:3-phosphoglycerate 3-a-D-mannosyltransferase (MNXR56700_i), EC 2.4.1.217
   H(+) + 2-(alpha-D-mannosyl)-3-phosphonatoglycerate(3-) + GDP(2-) <=> H(+) + 3-phospho-D-glycerate + GDP-alpha-D-mannose  (intracellular)
   Genes: mpgS [Mfer_0544] or MetaCyc_GC24_567_MONOMER